One subsystem of Path2Models BMID000000140470, a genome-scale metabolic model of Shewanella loihica (strain ATCC BAA-1088 / PV-4): 28 reactions and 45 genes.
The model assigns no subsystems; reactions are grouped by the KEGG pathway of their KEGG reaction, so a group may be only a fragment of its pathway. Arrows are two-way because the pipeline did not curate directions.

1. D-mannose 6-phosphate 1,6-phosphomutase, EC 5.4.2.8
   alpha-D-mannose 1-phosphate(2-) <-> D-mannopyranose 6-phosphate(2-)  (intracellular)
   Genes: Shew_2544

2. UDP-glucose 4-epimerase, EC 5.1.3.2
   UDP-D-glucose(2-) <-> UDP-alpha-D-galactose  (intracellular)
   Genes: Shew_1433 or Shew_2285 or MetaCyc_GHQJ_1466_MONOMER or MetaCyc_GHQJ_2365_MONOMER

3. UDP-glucose:alpha-D-galactose-1-phosphate uridylyltransferase, EC 2.7.7.12
   alpha-D-galactose 1-phosphate(2-) + UDP-D-glucose(2-) <-> alpha-D-glucose 1-phosphate(2-) + UDP-alpha-D-galactose  (intracellular)
   Genes: Shew_2288 or MetaCyc_GHQJ_2368_MONOMER

4. alpha-D-Glucose 1-phosphate 1,6-phosphomutase, EC 5.4.2.10, 5.4.2.2, 5.4.2.5, 5.4.2.6, 5.4.2.8
   alpha-D-glucose 6-phosphate(2-) <-> alpha-D-glucose 1-phosphate(2-)  (intracellular)
   Genes: Shew_1922 or MetaCyc_GHQJ_2633_MONOMER or MetaCyc_GHQJ_1985_MONOMER

5. UTP:alpha-D-glucose-1-phosphate uridylyltransferase, EC 2.7.7.9
   H(+) + diphosphate(3-) + UDP-D-glucose(2-) <-> H(+) + UTP (3-) + alpha-D-glucose 1-phosphate(2-)  (intracellular)
   Genes: Shew_1418 or Shew_1434 or MetaCyc_GHQJ_1451_MONOMER or MetaCyc_GHQJ_1467_MONOMER

6. ATP:alpha-D-glucose-1-phosphate adenylyltransferase, EC 2.7.7.27
   H(+) + ATP + alpha-D-glucose 1-phosphate(2-) <-> diphosphate(3-) + ADP-D-glucose  (intracellular)
   Genes: Shew_1171 or MetaCyc_GHQJ_1196_MONOMER

7. UTP:N-acetyl-alpha-D-glucosamine-1-phosphate uridylyltransferase, EC 2.7.7.23
   H(+) + diphosphate(3-) + UDP-N-acetyl-alpha-D-glucosamine(2-) <-> H(+) + UTP (3-) + N-acetyl-alpha-D-glucosamine 1-phosphate(2-)  (intracellular)
   Genes: Shew_3842 or MetaCyc_GHQJ_3966_MONOMER

8. Acetyl-CoA:D-glucosamine-1-phosphate N-acetyltransferase, EC 2.3.1.157
   H(+) + CoA + N-acetyl-alpha-D-glucosamine 1-phosphate(2-) <-> acetyl-CoA(4-) + alpha-D-glucosamine 1-phosphate(1-)  (intracellular)
   Genes: Shew_3842 or MetaCyc_GHQJ_3966_MONOMER

9. acetyl-CoA:D-glucosamine-6-phosphate N-acetyltransferase, EC 2.3.1.4
   H(+) + CoA + N-acetyl-D-glucosamine 6-phosphate <-> acetyl-CoA(4-) + 2-ammonio-2-deoxy-D-glucopyranose 6-phosphate(1-)  (intracellular)
   Genes: Shew_1117

10. L-glutamine:D-fructose-6-phosphate isomerase (deaminating), EC 2.6.1.16
   L-glutamine zwitterion + beta-D-fructofuranose 6-phosphate(2-) <-> 2-ammonio-2-deoxy-D-glucopyranose 6-phosphate(1-) + L-glutamate  (intracellular)
   Genes: Shew_3839 or Shew_0815 or Shew_1662 or MetaCyc_GHQJ_3963_MONOMER

11. D-glucosamine-6-phosphate aminohydrolase (ketol isomerizing), EC 3.5.99.6
   H2O + 2-ammonio-2-deoxy-D-glucopyranose 6-phosphate(1-) <-> NH4(+) + beta-D-fructofuranose 6-phosphate(2-)  (intracellular)
   Genes: Shew_0815 or Shew_1662 or Shew_3839 or MetaCyc_GHQJ_837_MONOMER

12. alpha-D-Glucose 6-phosphate ketol-isomerase, EC 5.3.1.9
   beta-D-fructofuranose 6-phosphate(2-) <-> alpha-D-glucose 6-phosphate(2-)  (intracellular)
   Genes: Shew_1088 or MetaCyc_GHQJ_1111_MONOMER

13. Protein-N(pai)-phosphohistidine:sugar N(pai)-phosphotransferase, EC 2.7.1.69
   2 H(+) + alpha-D-glucose 6-phosphate(2-) + Protein histidine <-> D-glucopyranose + Protein N(pi)-phospho-L-histidine  (intracellular)
   Genes: Shew_1864 or Shew_2641

14. Protein-N(pai)-phosphohistidine:sugar N(pai)-phosphotransferase, EC 2.7.1.69
   2 H(+) + N-acetyl-beta-muramate 6-phosphate + Protein histidine <-> N-acetylmuramate + Protein N(pi)-phospho-L-histidine  (intracellular)
   Genes: Shew_1864

15. ATP:D-fructose 6-phosphotransferase, EC 2.7.1.1, 2.7.1.4
   H(+) + ADP + beta-D-fructofuranose 6-phosphate(2-) <-> beta-D-fructofuranose + ATP  (intracellular)
   Genes: Shew_1428

16. N-Acetyl-D-glucosamine-6-phosphate amidohydrolase, EC 3.5.1.25
   H2O + N-acetyl-D-glucosamine 6-phosphate <-> acetate + 2-ammonio-2-deoxy-D-glucopyranose 6-phosphate(1-)  (intracellular)
   Genes: Shew_1117 or MetaCyc_GHQJ_1140_MONOMER

17. D-Glucosamine 1-phosphate 1,6-phosphomutase, EC 5.4.2.10, 5.4.2.2
   alpha-D-glucosamine 1-phosphate(1-) <-> 2-ammonio-2-deoxy-D-glucopyranose 6-phosphate(1-)  (intracellular)
   Genes: Shew_2832 or MetaCyc_GHQJ_2924_MONOMER

18. UTP:alpha-D-galactose-1-phosphate uridylyltransferase, EC 2.7.7.10
   H(+) + diphosphate(3-) + UDP-alpha-D-galactose <-> H(+) + UTP (3-) + alpha-D-galactose 1-phosphate(2-)  (intracellular)
   Genes: Shew_2288

19. ATP:D-galactose 1-phosphotransferase, EC 2.7.1.6
   H(+) + alpha-D-galactose 1-phosphate(2-) + ADP <-> ATP + D-galactopyranose  (intracellular)
   Genes: Shew_2287 or Shew_3271

20. Phosphoenolpyruvate:UDP-N-acetyl-D-glucosamine 1-carboxyvinyl-transferase, EC 2.5.1.7
   UDP-N-acetyl-alpha-D-glucosamine(2-) + phosphoenolpyruvate <-> UDP-N-acetyl-3-O-(1-carboxylatovinyl)-alpha-D-glucosamine + phosphate  (intracellular)
   Genes: Shew_3298 or MetaCyc_GHQJ_3405_MONOMER

21. UDP-N-acetylmuramate:NADP+ oxidoreductase, EC 1.1.1.158
   H(+) + NADH(2-) + UDP-N-acetyl-3-O-(1-carboxylatovinyl)-alpha-D-glucosamine <-> UDP-N-acetyl-alpha-D-muramate + NAD(+)  (intracellular)
   Genes: Shew_0141

22. UDP-N-acetylmuramate:NADP+ oxidoreductase, EC 1.1.1.158
   H(+) + UDP-N-acetyl-3-O-(1-carboxylatovinyl)-alpha-D-glucosamine + NADPH <-> NADP(+) + UDP-N-acetyl-alpha-D-muramate  (intracellular)
   Genes: Shew_0141 or MetaCyc_GHQJ_146_MONOMER

23. phosphoenolpyruvate:N-acetyl-D-mannosamine C-(1-carboxyvinyl)transferase (phosphate-hydrolysing, 2-carboxy-2-oxoethyl-forming), EC 2.5.1.56, 4.1.3.19
   H2O + N-acetyl-alpha-D-mannosamine + phosphoenolpyruvate <-> N-acetylneuraminate + phosphate  (intracellular)
   Genes: Shew_1329

24. chitobiose N-acetylglucosaminohydrolase, EC 3.2.1.52
   N,N'-diacetylchitobiose + H2O <-> 2 N-acetyl-D-glucosamine  (intracellular)
   Genes: Shew_1115 or Shew_1626 or MetaCyc_GHQJ_1138_MONOMER or MetaCyc_GHQJ_1682_MONOMER

25. UDP-N-acetylglucosamine hydro-lyase (inverting; UDP-2-acetamido-2,6-dideoxy-beta-L-arabino-hexos-4-ulose-forming), EC 4.2.1.115
   UDP-N-acetyl-alpha-D-glucosamine(2-) <-> UDP-2-acetamido-2,6-dideoxy-beta-L-arabino-hex-4-ulose + H2O  (intracellular)
   Genes: Shew_1318

26. phosphoenolpyruvate:N-acetyl-D-mannosamine-6-phosphate C-(1-carboxyvinyl)transferase (phosphate-hydrolysing, 2-carboxy-2-oxoethyl-forming), EC 2.5.1.56, 2.5.1.57
   N-acetyl-D-mannosamine-6-phosphate + H2O + phosphoenolpyruvate <-> N-acetylneuraminate-9-phosphate + phosphate  (intracellular)
   Genes: Shew_1329 or MetaCyc_GHQJ_1361_MONOMER

27. N-acetylmuramate 6-phosphate hydro-lyase (N-acetyl-D-glucosamine 6-phosphate forming), EC 4.2.1.126
   (R)-lactate + N-acetyl-D-glucosamine 6-phosphate <-> N-acetyl-beta-muramate 6-phosphate + H2O  (intracellular)

28. UDP-N-acetyl-D-glucosamine 2-epimerase, EC 5.1.3.14
   UDP-N-acetyl-alpha-D-glucosamine(2-) <-> UDP-N-acetyl-alpha-D-mannosamine  (intracellular)

Subsystem: Amino sugar and nucleotide sugar metabolism